One subsystem of AGORA2 Escherichia coli DEC5C, a genome-scale metabolic model of Escherichia coli DEC5C, version 2.01: 4 reactions and 7 genes.

- (R)-5-Diphosphomevalonate + ATP -> ADP + CO2 + Isopentenyl diphosphate + phosphate in the cytosol. Diphosphomevalonate Decarboxylase, Cytosol, encoded by WP_000137657.1.
- Isopentenyl diphosphate <-> Dimethylallyl diphosphate in the cytosol. Isopentenyl-Diphosphate D-Isomerase (EC 5.3.3.2), encoded by WP_001192814.1 or BC01_RS18125.
- Farnesyl diphosphate <-> alpha-Farnesene + Diphosphate in the cytosol. (2E,6E)-farnesyl-diphosphate diphosphate-lyase(alpha-farnesene-forming), encoded by BC01_RS14875 or WP_001297933.1.
- ATP + (R)-mevalonate -> (R)-5-phosphonatomevalonate(3-) + ADP + H+ in the cytosol. Mevalonate Kinase (ATP) Cytosol, encoded by WP_001219315.1 or BC01_RS15025.

Genes: WP_000137657.1, BC01_RS14875, WP_001297933.1, WP_001192814.1, BC01_RS18125, WP_001219315.1, BC01_RS15025

Subsystem: Squalene and cholesterol synthesis